One subsystem of PlantCoreMetabolism v1.3.0 (Toepfer-Lab/cobramod), a genome-scale metabolic model of an organism or community that the file does not name: 4 reactions.

1. GABATRANSAM-RXN:4-aminobutyrate aminotransferase, EC 2.6.1.19
   4-AMINO-BUTYRATE + 2-KETOGLUTARATE → SUCC-S-ALD + L-Glutamate  (mitochondrion)

2. SUCCINATE-SEMIALDEHYDE-DEHYDROGENASE-RXN:Succinate-semialdehyde dehydrogenase, EC 1.2.1.24
   H2O + SUCC-S-ALD + NAD → 2 H+ + NADH + Succinate  (mitochondrion)

3. RXN-6902:NIL, EC 2.6.1.19
   4-AMINO-BUTYRATE + Pyruvate → L-ALPHA-ALANINE + SUCC-S-ALD  (mitochondrion)

4. GLUTDECARBOX-RXN:Glutamate decarboxylase, EC 4.1.1.15
   L-Glutamate + H+ → 4-AMINO-BUTYRATE + CARBON-DIOXIDE  (cytoplasm)

Subsystem: glutamatedegradationIV